Pathway: Nitrogen cycle - Tsukamurella pulmonis
KEGG pathway tpul01310
Organism: Tsukamurella pulmonis (Prokaryotes > Bacteria > Actinomycetota > Tsukamurella)
The steps and any description are KEGG's general ones. This genome's genes are matched to them by orthology.
Class: Pathway map

This map is essentially the same as map00910 Nitrogen metabolism, but an emphasis here is how chemical compounds are transformed as a biogeochemical cycle and how different microorganisms are involved in specific transformation processes represented by KEGG module M numbers. They include: nitrogen fixation of converting atmospheric nitrogen to ammonia by diazotrophs, such as Rhizobium and Klebsiella, nitrification or oxidation of ammonia to nitrite and nitrate by denitrifying bacteria, such as Nitrosospira, denitrification or reduction of nitrate ultimately to molecular nitrogen by denitrifying bacteria, such as Pseudomonas, dissimilatory nitrate reduction from nitrate to ammonia by many bacteria including Enterobacteria, and annamox or anaerobic ammonium oxidation for conversion of nitrite and ammonium ion directly to molecular nitrogen by certain Planctomycetota. In the nitrogen cycle, eukaryotes are involved only in the energy-consuming assimilatory nitrate reduction. More details of organism groups responsible for each transformation step can be viewed from Taxonomy mapping.

Reactions:
  Nitrite => Ammonia. Ammonia + 3 NAD+ + 2 H2O <=> Nitrite + 3 NADH + 3 H+ (R00787, EC 1.7.1.15). Catalysed by nitrite reductase (NADH) large subunit: nirB (TPB0596_31630); nitrite reductase (NADH) small subunit: TPB0596_31640.
